BiGGr 316435_58: Glycine and Serine Metabolism
Organism: Escherichia coli Nissle 1917 (genome 316435.58)
18 reactions and 20 genes.
The model file names no subsystems; reactions are grouped by the subsystem or pathway that their identifiers have in BiGG, VMH, KEGG or MetaCyc, so a group may be only a fragment of its pathway.

1. L-threonine dehydrogenase (THRD), EC 1.1.1.103
   NAD(1-) + L-threonine zwitterion → L-2-amino-3-oxobutanoic acid + hydron + NADH(2-)  (cytosol)
   Genes: KGLFJDOJ_02352 or KGLFJDOJ_02326

2. glycine C-acetyltransferase (GLYAT), EC 2.3.1.29, 2.3.1.37
   acetyl-CoA(4-) + glycine ⇌ L-2-amino-3-oxobutanoic acid + coenzyme A(4-)  (cytosol)
   Genes: KGLFJDOJ_01701

3. (S)-alpha-hydroxyglutarate dehydrogenase (AHGDx), EC 1.1.1.272, 1.1.1.399, 1.1.1.
   (S)-2-hydroxyglutarate(2-) + NAD(1-) ⇌ 2-oxoglutarate(2-) + hydron + NADH(2-)  (cytosol)
   Genes: KGLFJDOJ_01529

4. (R)-alpha-hydroxyglutarate dehydrogenase (ARHGDx)
   NAD(1-) + (R)-2-hydroxyglutarate(2-) ⇌ 2-oxoglutarate(2-) + hydron + NADH(2-)  (cytosol)
   Genes: KGLFJDOJ_01529

5. L-serine dehydrogenase (LSERDHr), EC 1.1.1.276
   NADP(3-) + L-serine ⇌ L-3-oxoalanine zwitterion + hydron + NADPH(4-)  (cytosol)
   Genes: KGLFJDOJ_00117

6. D-serine dehydrogenase (DSERDHr)
   NADP(3-) + D-serine ⇌ L-3-oxoalanine zwitterion + hydron + NADPH(4-)  (cytosol)
   Genes: KGLFJDOJ_00117

7. glycerate kinase (GLYCK2), EC 2.7.1.165, 2.7.1.31
   ATP(4-) + D-glycerate → 2-phosphonato-D-glycerate(3-) + ADP(3-) + hydron  (cytosol)
   Genes: KGLFJDOJ_01850

8. phospho-L-serine phosphatase (periplasmic) (PSP_Lpp), EC 3.1.3.3
   H2O + O-phosphonato-L-serine(2-) → phosphate + L-serine  (periplasm)
   Genes: KGLFJDOJ_02861 or KGLFJDOJ_03675

9. sarcosine oxidase (SARCOX), EC 1.5.3.1
   H2O + dioxygen + sarcosine → formaldehyde + glycine + hydrogen peroxide  (cytosol)
   Genes: KGLFJDOJ_04384

10. glycine hydroxymethyltransferase, reversible (GHMT2r), EC 2.1.2.1
   L-serine + (6S)-5,6,7,8-tetrahydrofolate(2-) ⇌ glycine + H2O + (6R)-5,10-methylenetetrahydrofolate(2-)  (cytosol)
   Genes: KGLFJDOJ_01199

11. 4-hydroxy-L-threonine aldolase (4HTHRA)
   4-hydroxy-L-threonine ⇌ (Z)-1,2-ethenediol + glycine  (cytosol)
   Genes: KGLFJDOJ_04106

12. N-methyltryptophan oxidase (MTRPOX), EC 1.5.3.2
   3-(1H-indol-3-yl)-2-(methylamino)propanoic acid + H2O + dioxygen → formaldehyde + hydrogen peroxide + L-tryptophan zwitterion  (cytosol)
   Genes: KGLFJDOJ_04384

13. phosphoglycerate dehydrogenase (PGCD), EC 1.1.1.95
   3-phosphonato-D-glycerate(3-) + NAD(1-) → 3-phosphonatooxypyruvate(3-) + hydron + NADH(2-)  (cytosol)
   Genes: KGLFJDOJ_01529

14. phosphoserine transaminase (PSERT), EC 2.6.1.52
   3-phosphonatooxypyruvate(3-) + L-glutamate(1-) → 2-oxoglutarate(2-) + O-phosphonato-L-serine(2-)  (cytosol)
   Genes: KGLFJDOJ_04140

15. phosphoserine phosphatase (L-serine) (PSP_L), EC 3.1.3.3
   H2O + O-phosphonato-L-serine(2-) → phosphate + L-serine  (cytosol)
   Genes: KGLFJDOJ_03247

16. L-serine deaminase (SERD_L), EC 4.3.1.15, 4.3.1.17, 4.3.1.19
   L-serine → ammonium + pyruvate  (cytosol)
   Genes: KGLFJDOJ_01843 or KGLFJDOJ_00353 or KGLFJDOJ_01408 or KGLFJDOJ_02463 or KGLFJDOJ_01848

17. D-serine deaminase (SERD_D), EC 4.3.1.18
   D-serine → ammonium + pyruvate  (cytosol)
   Genes: KGLFJDOJ_01039

18. S-2-hydroxyglutarate oxidase (SHGO)
   (S)-2-hydroxyglutarate(2-) + dioxygen → 2-oxoglutarate(2-) + hydrogen peroxide  (cytosol)
   Genes: KGLFJDOJ_01268

Genes: KGLFJDOJ_01843, KGLFJDOJ_00353, KGLFJDOJ_01408, KGLFJDOJ_02463, KGLFJDOJ_01848, KGLFJDOJ_02352, KGLFJDOJ_02326, KGLFJDOJ_01199, KGLFJDOJ_01701, KGLFJDOJ_01850, KGLFJDOJ_04140, KGLFJDOJ_03247, KGLFJDOJ_01529, KGLFJDOJ_02861, KGLFJDOJ_03675, KGLFJDOJ_04384, KGLFJDOJ_01039, KGLFJDOJ_00117, KGLFJDOJ_01268, KGLFJDOJ_04106